A KEGG organism pathway
Organism: Burkholderia pseudomallei K96243 (Prokaryotes > Bacteria > Betaproteobacteria > Burkholderia)
Projected from a reference pathway through KEGG orthologs, so not all of it need apply to this organism.

Interactions and regulation (reference wiring, genes placed by orthology):
BPSL1626 [fimA] group (BPSL1626 [fimA], BPSL1629 [fimA], BPSL1798 [fimA], BPSL1801 [fimA], BPSS0091 [fimA], BPSS0094 [fimA]) is linked to Heparin (relation type not given).
BPSS1727 [fhaB]/BPSS2053 [fhaB] is linked to Glycolipid (relation type not given).

Genes:
BPSL1626: putative fimbrial subunit type 1 precursor [K07345]
BPSL1629: putative exported fimbria-related protein [K07345]
BPSL1798: putative exported protein [K07345]
BPSL1801: putative type-1 fimbrial protein [K07345]
BPSS0091: putative fimbrial protein [K07345]
BPSS0094: putative fimbria subunit protein [K07345]
BPSL1007: putative fimbriae usher protein [K07347]
BPSL1628: putative fimbrial usher protein [K07347]
BPSL1800: putative outer membrane usher protein precursor [K07347]
BPSL2027: putative fimbriae-related protein [K07347]
BPSS0093: outer membrane usher protein [K07347]
BPSS0120: putative fimbrial usher protein [K07347]
BPSL3094: putative outer membrane bacteriocin efflux protein [K12340]
BPSS1287: putative outer membrane efflux protein [K12340]
BPSS1727: putative hemagglutinin related protein [K15125]
BPSS2053: putative cell surface protein [K15125]

This pathway is Pertussis - Burkholderia pseudomallei K96243.
KEGG pathway bps05133
Class: Human Diseases > Infectious disease: bacterial

Pertussis, also known as whooping cough, is an acute respiratory infectious disease caused by a bacteria called Bordetella Pertussis. The characteristic symptoms are paroxysmal cough, inspiratory wheezing and post-tussive vomiting. Following the inhalation of respiratory secretions from an infected individual, bacteria enter the upper respiratory tract and adhere to epithelial cells. Several adhesion factors have been implicated: the filamentous hemagglutinin (FHA), fimbriae, and pertactin (Prn). Pertussis toxin (Ptx) and adenylate cyclase toxin (ACT) have been identified so far as major protein toxins of B. pertussis. PTX is a hexameric AB5-type exotoxin. Catalytic A subunit catalyzes the ADP-ribosylation of the Gi subunits of the heterotrimeric G protein, then inhibits multiple downstream pathways. ACT is able to penetrate the cytoplasmic membrane of host cells and becomes activated through the cleavage and the binding of calmodulin (CaM). Activated ACT converts ATP to cyclic AMP and subverts cellular signaling pathways.
